Metabolism of xenobiotics by cytochrome P450 in an organism or community that the file does not name
Subsystem of model_synecho (BioSystemsUM/biomeneco), a genome-scale metabolic model of an organism or community that the file does not name. It holds 9 reactions and 1 gene.

reaction | equation | compartment | EC | gene rule | PMID
alpha-[3-[(Hydroxymethyl)nitrosoamino]propyl]-3-pyridinemethanol => alpha-[3-(Nitrosoamino)propyl]-3-pyridinemethanol + Formaldehyde | alpha-[3-[(Hydroxymethyl)nitrosoamino]propyl]-3-pyridinemethanol → alpha-[3-(Nitrosoamino)propyl]-3-pyridinemethanol + Formaldehyde | cytoplasmic | - | - | -
(1S,2R)-Naphthalene 1,2-oxide => 1-Naphthol | (1S,2R)-Naphthalene 1,2-oxide → 1-Naphthol | cytoplasmic | - | - | -
(1S,2R)-Naphthalene 1,2-oxide => 2-Naphthol | (1S,2R)-Naphthalene 1,2-oxide → 2-Naphthol | cytoplasmic | - | - | -
4-Hydroxy-4-(methylnitrosoamino)-1-(3-pyridinyl)-1-butanone => 4-Oxo-1-(3-pyridyl)-1-butanone + N-Nitrosomethanamine | 4-Hydroxy-4-(methylnitrosoamino)-1-(3-pyridinyl)-1-butanone → N-Nitrosomethanamine + 4-Oxo-1-(3-pyridyl)-1-butanone | cytoplasmic | - | - | -
Chloral hydrate + NADH + H+ <=> Trichloroethanol + NAD+ + H2O | Chloral hydrate + NADH + H+ ⇌ NAD+ + H2O + Trichloroethanol | cytoplasmic | 1.1.1.1 | WP_010871793.1 | -
(1R,2S)-Naphthalene 1,2-oxide => 1-Naphthol | (1R,2S)-Naphthalene 1,2-oxide → 1-Naphthol | cytoplasmic | - | - | -
4-[(Hydroxymethyl)nitrosoamino]-1-(3-pyridinyl)-1-butanone => 4-(Nitrosoamino)-1-(3-pyridinyl)-1-butanone + Formaldehyde | 4-[(Hydroxymethyl)nitrosoamino]-1-(3-pyridinyl)-1-butanone → 4-(Nitrosoamino)-1-(3-pyridinyl)-1-butanone + Formaldehyde | cytoplasmic | - | - | -
(1R,2S)-Naphthalene 1,2-oxide => 2-Naphthol | (1R,2S)-Naphthalene 1,2-oxide → 2-Naphthol | cytoplasmic | - | - | -
1-(Methylnitrosoamino)-4-(3-pyridinyl)-1,4-butanediol => 5-(3-Pyridyl)-2-hydroxytetrahydrofuran + N-Nitrosomethanamine | 1-(Methylnitrosoamino)-4-(3-pyridinyl)-1,4-butanediol → N-Nitrosomethanamine + 5-(3-Pyridyl)-2-hydroxytetrahydrofuran | cytoplasmic | - | - | -